# Glycine, serine and threonine metabolism - Staphylococcus aureus M1 (MRSA)
KEGG pathway saum00260
Organism: Staphylococcus aureus M1 (MRSA) (Prokaryotes > Bacteria > Bacilli > Staphylococcus)
The steps and any description are KEGG's general ones. This genome's genes are matched to them by orthology.
Class: Metabolism > Amino acid metabolism

Serine is derived from 3-phospho-D-glycerate, an intermediate of glycolysis, and glycine is derived from serine. Threonine is an essential amino acid, which animals cannot synthesize. In bacteria and plants, threonine is derived from aspartate.

Threonine biosynthesis, aspartate => homoserine => threonine (module M00018, complete in this genome)
(1) L-Aspartate => 4-Phospho-L-aspartate. ATP + L-Aspartate <=> ADP + 4-Phospho-L-aspartate (R00480, EC 2.7.2.4). Catalysed by aspartate kinase: BN843_12430, BN843_13070.
(2) 4-Phospho-L-aspartate => L-Aspartate 4-semialdehyde. L-Aspartate 4-semialdehyde + Orthophosphate + NADP+ <=> 4-Phospho-L-aspartate + NADPH + H+ (R02291, EC 1.2.1.11). Catalysed by aspartate-semialdehyde dehydrogenase: BN843_13080.
(3) L-Aspartate 4-semialdehyde <=> L-Homoserine. L-Homoserine + NAD+ <=> L-Aspartate 4-semialdehyde + NADH + H+ (R01773, EC 1.1.1.3). Catalysed by homoserine dehydrogenase: BN843_12440. Alternatively: L-Homoserine + NADP+ <=> L-Aspartate 4-semialdehyde + NADPH + H+ (R01775, EC 1.1.1.3). Catalysed by homoserine dehydrogenase: BN843_12440.
(4) L-Homoserine => O-Phospho-L-homoserine. ATP + L-Homoserine <=> ADP + O-Phospho-L-homoserine (R01771, EC 2.7.1.39). Catalysed by homoserine kinase: BN843_12460.
(5) O-Phospho-L-homoserine => L-Threonine. O-Phospho-L-homoserine + H2O <=> L-Threonine + Orthophosphate (R01466, EC 4.2.3.1). Catalysed by threonine synthase: BN843_12450.

Betaine biosynthesis, choline => betaine (module M00555, complete in this genome)
(1) Choline => Betaine aldehyde. Choline + Acceptor <=> Betaine aldehyde + Reduced acceptor (R01025, EC 1.1.99.1). Catalysed by choline dehydrogenase: BN843_26470.
(2) Betaine aldehyde => Betaine. Betaine aldehyde + NAD+ + H2O <=> Betaine + NADH + 2 H+ (R02565, EC 1.2.1.8). Catalysed by betaine-aldehyde dehydrogenase: BN843_26480. Alternatively: Betaine aldehyde + NADP+ + H2O <=> Betaine + NADPH + 2 H+ (R02566, EC 1.2.1.8). Catalysed by betaine-aldehyde dehydrogenase: BN843_26480.

Glycine cleavage system (module M00621, complete in this genome)
(1) Glycine + Lipoylprotein <=> [Protein]-S8-aminomethyldihydrolipoyllysine + CO2 (R03425, EC 1.4.4.2). Catalysed by glycine cleavage system P protein (glycine dehydrogenase) subunit 1: BN843_15410; glycine cleavage system P protein (glycine dehydrogenase) subunit 2: BN843_15400.
(2) [Protein]-S8-aminomethyldihydrolipoyllysine + Tetrahydrofolate <=> Dihydrolipoylprotein + 5,10-Methylenetetrahydrofolate + Ammonia (R04125, EC 2.1.2.10). Catalysed by glycine cleavage system T protein (aminomethyltransferase): BN843_15420.
(3) Dihydrolipoylprotein => Lipoylprotein. Dihydrolipoylprotein + NAD+ <=> Lipoylprotein + NADH + H+ (R03815, EC 1.8.1.4). Catalysed by dihydrolipoyl dehydrogenase: BN843_10010, BN843_15240.
(4) From the substrate of step 2: Glycine + Tetrahydrofolate => Ammonia + 5,10-Methylenetetrahydrofolate. Glycine + Tetrahydrofolate + NAD+ <=> 5,10-Methylenetetrahydrofolate + Ammonia + CO2 + NADH + H+ (R01221, EC 1.4.1.27). Catalysed by glycine cleavage system P protein (glycine dehydrogenase) subunit 1: BN843_15410; glycine cleavage system P protein (glycine dehydrogenase) subunit 2: BN843_15400; dihydrolipoyl dehydrogenase: BN843_10010, BN843_15240; glycine cleavage system T protein (aminomethyltransferase): BN843_15420; glycine cleavage system H protein: BN843_8080.

Further reactions
  Glycine <=> L-Serine. 5,10-Methylenetetrahydrofolate + Glycine + H2O <=> Tetrahydrofolate + L-Serine (R00945, EC 2.1.2.1). Catalysed by glycine hydroxymethyltransferase: BN843_21500.
  L-Serine => Pyruvate. L-Serine <=> Pyruvate + Ammonia (R00220, EC 4.3.1.17, 4.3.1.19). Catalysed by L-serine dehydratase: BN843_25660, BN843_25670; threonine dehydratase: BN843_13720, BN843_20940.
  3-Phospho-D-glycerate <=> 3-Phosphonooxypyruvate. 3-Phospho-D-glycerate + NAD+ <=> 3-Phosphonooxypyruvate + NADH + H+ (R01513, EC 1.1.1.95). Catalysed by D-3-phosphoglycerate dehydrogenase / 2-oxoglutarate reductase: BN843_17270.
  L-Cystathionine <=> L-Cysteine. L-Cystathionine + H2O <=> L-Cysteine + Ammonia + 2-Oxobutanoate (R01001, EC 4.4.1.1). Catalysed by cystathionine gamma-lyase / homocysteine desulfhydrase: BN843_4430.
  L-Threonine <=> Glycine. L-Threonine <=> Glycine + Acetaldehyde (R00751, EC 4.1.2.48). Catalysed by threonine aldolase: BN843_12320.
  Glycine <=> L-2-Amino-3-oxobutanoic acid. Acetyl-CoA + Glycine <=> CoA + L-2-Amino-3-oxobutanoic acid (R00371, EC 2.3.1.29). Catalysed by glycine C-acetyltransferase: BN843_5430.
  Glycine <=> L-Allothreonine. L-Allothreonine <=> Glycine + Acetaldehyde (R06171, EC 4.1.2.48). Catalysed by threonine aldolase: BN843_12320.
  L-Threonine => 2-Oxobutanoate. L-Threonine <=> 2-Oxobutanoate + Ammonia (R00996, EC 4.3.1.19). Catalysed by threonine dehydratase: BN843_13720, BN843_20940.
  L-Serine => L-Tryptophan. L-Serine + Indoleglycerol phosphate <=> L-Tryptophan + D-Glyceraldehyde 3-phosphate + H2O (R02722, EC 4.2.1.20). Catalysed by tryptophan synthase alpha chain: BN843_12870; tryptophan synthase beta chain: BN843_12860.
  D-Glycerate => 2-Phospho-D-glycerate. D-Glycerate + ATP <=> 2-Phospho-D-glycerate + ADP (R08572, EC 2.7.1.165). Catalysed by glycerate 2-kinase: BN843_24730, BN843_7420.
  2-Phospho-D-glycerate <=> 3-Phospho-D-glycerate (R01518, EC 5.4.2.11, 5.4.2.12). Catalysed by 2,3-bisphosphoglycerate-dependent phosphoglycerate mutase: BN843_24570, BN843_3820; 2,3-bisphosphoglycerate-independent phosphoglycerate mutase: BN843_7760.

Modules complete in this genome
  Threonine biosynthesis, aspartate => homoserine => threonine (M00018)
  Betaine biosynthesis, choline => betaine (M00555)
  Glycine cleavage system (M00621)
